MetaCyc:3,8-divinyl-chlorophyllide a biosynthesis I (aerobic, light-dependent) in an organism or community that the file does not name
Subsystem of Model Exported from COBRA Toolbox (emilpaulitz/PCM), a genome-scale metabolic model of an organism or community that the file does not name. It holds 6 reactions and 6 genes.

1. magnesium-protoporphyrin IX monomethyl ester (oxidative) cyclase, EC 1.14.13.81
   NADPH + O2, oxygen + H+, proton + 13(1)-Hydroxy-magnesium-protoporphyrin IX 13-monomethyl ester + 1.24699 prot_G00676 => 2 H2O, water + NADP+ + 13(1)-Oxo-magnesium-protoporphyrin IX 13-monomethyl ester  (chloroplast)
   Genes: ATSah_0_3G52030
   Rhea 20541, 20542; KEGG R06266; MetaNetX MNXR101719

2. uroporphyrinogen III decarboxylase d0, EC 4.1.1.37
   4 H+, proton + Uroporphyrinogen_III + 31.9444 prot_G00591 => Coproporphyrinogen_III + 4 CO2, carbon dioxide  (chloroplast)
   Genes: ATSah_0_2G40640
   Rhea 19865, 19866; KEGG R03197; MetaNetX MNXR105140

3. coproporphyrinogen III oxidase d0, EC 1.3.3.3
   O2, oxygen + 2 H+, proton + Coproporphyrinogen_III + 0.639149 prot_G00157 => 2 H2O, water + Protoporphyrinogen_IX + 2 CO2, carbon dioxide  (chloroplast)
   Genes: ATSah_0_1G12380
   Rhea 18257, 18258; KEGG R03220; MetaNetX MNXR96880

4. protoporphyrinogen-IX:oxygen oxidoreductase, EC 1.3.3.4
   3 O2, oxygen + Protoporphyrinogen_IX + 2.22218 prot_G00992 => 3 Hydrogen peroxide + Protoporphyrin  (chloroplast)
   Genes: ATSah_0_4G12560
   Rhea 25576, 25577; KEGG R03222; MetaNetX MNXR195547

5. coproporphyrinogen III oxidase d0, EC 1.3.3.3
   O2, oxygen + 2 H+, proton + Coproporphyrinogen_III + 0.593437 prot_G01141 => 2 H2O, water + Protoporphyrinogen_IX + 2 CO2, carbon dioxide  (chloroplast)
   Genes: ATSah_0_4G14150
   Rhea 18257, 18258; KEGG R03220; MetaNetX MNXR96880

6. uroporphyrinogen III decarboxylase d0, EC 4.1.1.37
   4 H+, proton + Uroporphyrinogen_III + 33.8941 prot_G00720 => Coproporphyrinogen_III + 4 CO2, carbon dioxide  (chloroplast)
   Genes: ATSah_0_3G24020
   Rhea 19865, 19866; KEGG R03197; MetaNetX MNXR105140

Genes: ATSah_0_1G12380, ATSah_0_4G14150, ATSah_0_3G52030, ATSah_0_4G12560, ATSah_0_2G40640, ATSah_0_3G24020